Pathway: Metabolic pathways - Desmodus rotundus (common vampire bat) (part 10 of 15)
KEGG pathway dro01100
Organism: Desmodus rotundus (common vampire bat) (Eukaryotes > Animals > Mammals > Chiroptera)
The steps and any description are KEGG's general ones. This genome's genes are matched to them by orthology.

[Further reactions]
- CDP <=> CMP. CDP + H2O <=> CMP + Orthophosphate (R00514, EC 3.6.1.5). Catalysed by apyrase: ENTPD8, ENTPD1, ENTPD3.
- dCTP <=> dCMP. dCTP + H2O <=> dCMP + Diphosphate (R01668, EC 3.6.1.12). Catalysed by dCTP diphosphatase: DCTPP1 (112304734).
- UTP <=> UDP. UTP + H2O <=> UDP + Orthophosphate (R00159, EC 3.6.1.5). Catalysed by apyrase: ENTPD8, ENTPD1, ENTPD3.
- dUDP <=> dUMP. ATP + dUMP <=> ADP + dUDP (R02098, EC 2.7.4.9). Catalysed by dTMP kinase: DTYMK.
- dUMP <=> dCMP. dCMP + H2O <=> dUMP + Ammonia (R01663, EC 3.5.4.12). Catalysed by dCMP deaminase: DCTD (112306775).
- L-Lysine + Biotin <=> Biocytin. Biocytin + H2O <=> Biotin + L-Lysine (R01077, EC 3.5.1.12). Catalysed by biotinidase: BTD (112309951).
- D-Proline <=> 1-Pyrroline-2-carboxylate. D-Proline + Oxygen <=> 1-Pyrroline-2-carboxylate + Hydrogen peroxide (R02894, EC 1.4.3.3). Catalysed by D-amino-acid oxidase: DAO.
- Cadaverine <=> 5-Aminopentanal. Cadaverine + H2O + Oxygen <=> 5-Aminopentanal + Ammonia + Hydrogen peroxide (R06740, EC 1.4.3.21). Catalysed by primary-amine oxidase: AOC2 (112298577), AOC3 (112298581), 112298761.
- (S)-2,3,4,5-Tetrahydropyridine-2-carboxylate <=> L-Pipecolate. L-Pipecolate + Oxygen <=> (S)-2,3,4,5-Tetrahydropyridine-2-carboxylate + Hydrogen peroxide (R02204, EC 1.5.3.7). Catalysed by sarcosine oxidase / L-pipecolate oxidase: PIPOX.
- L-Serine <=> D-Serine (R00589, EC 5.1.1.18). Catalysed by serine racemase: SRR (112308496).
- L-Serine <=> Dehydroalanine. L-Serine <=> Dehydroalanine + H2O (R00590, EC 4.3.1.17). Catalysed by L-serine/L-threonine ammonia-lyase: SDS, SDSL.
- L-Serine <=> L-Cysteine. L-Serine + Hydrogen sulfide <=> L-Cysteine + H2O (R00891, EC 4.2.1.22). Catalysed by cystathionine beta-synthase: CBS.
- L-Serine <=> 5,10-Methylenetetrahydromethanopterin. L-Serine + 5,6,7,8-Tetrahydromethanopterin <=> 5,10-Methylenetetrahydromethanopterin + Glycine + H2O (R09099, EC 2.1.2.1). Catalysed by glycine hydroxymethyltransferase: SHMT1, SHMT2.
- Chitin <=> N-Acetyl-D-glucosamine. Chitin + H2O <=> N-Acetyl-D-glucosamine + Chitin (R01206, EC 3.2.1.14). Catalysed by chitinase: CHIA (112313976).
- N-Acetyl-D-glucosamine <=> N-Acetyl-D-mannosamine (R01207, EC 5.1.3.8). Catalysed by N-acylglucosamine 2-epimerase: RENBP (112296330).
- Chitin <=> Chitobiose. Chitin + H2O <=> Chitobiose + Chitin (R02334, EC 3.2.1.14). Catalysed by chitinase: CHIA.
- Chitobiose <=> N-Acetyl-D-glucosamine. Chitobiose + H2O <=> 2 N-Acetyl-D-glucosamine (R00022, EC 3.2.1.52). Catalysed by hexosaminidase: HEXA, HEXB.
- Uroporphyrinogen I <=> Coproporphyrinogen I. Uroporphyrinogen I <=> Coproporphyrinogen I + 4 CO2 (R04972, EC 4.1.1.37). Catalysed by uroporphyrinogen decarboxylase: UROD.
- Heme <=> Biliverdin. Heme + 3 [Reduced NADPH---hemoprotein reductase] + 3 Oxygen <=> Biliverdin + CO + Fe2+ + 3 [Oxidized NADPH---hemoprotein reductase] + 3 H2O (R00311, EC 1.14.14.18). Catalysed by heme oxygenase 1: HMOX1 (112321737); heme oxygenase 2: HMOX2 (112298373).
- Heme <=> Cytochrome c. Cytochrome c <=> Apocytochrome c + Heme (R02480, EC 4.4.1.17). Catalysed by cytochrome c heme-lyase: HCCS (112313404).
- Heme <=> Heme O. Heme + H2O + trans,trans-Farnesyl diphosphate <=> Heme O + Diphosphate (R07411, EC 2.5.1.141). Catalysed by heme o synthase: COX10 (112308429).
- Heme O <=> Heme A. Heme O + H2O + 2 Acceptor <=> Heme A + 2 Reduced acceptor (R07412, EC 1.17.99.9). Catalysed by heme a synthase: COX15 (112300398).
- L-Proline <=> Hydroxyproline. L-Proline + 2-Oxoglutarate + Oxygen <=> Hydroxyproline + Succinate + CO2 (R01252, EC 1.14.11.2). Catalysed by prolyl 4-hydroxylase: P4HA2 (112301612), P4HA1 (112305604), P4HA3 (112316105).
- Hydroxyproline <=> L-1-Pyrroline-3-hydroxy-5-carboxylate. Hydroxyproline + NAD+ <=> L-1-Pyrroline-3-hydroxy-5-carboxylate + NADH + H+ (R03291, EC 1.5.1.2). Catalysed by pyrroline-5-carboxylate reductase: PYCR1, PYCR3, PYCR2.
- Hydroxyproline <=> L-1-Pyrroline-3-hydroxy-5-carboxylate. Hydroxyproline + NADP+ <=> L-1-Pyrroline-3-hydroxy-5-carboxylate + NADPH + H+ (R03293, EC 1.5.1.2). Catalysed by pyrroline-5-carboxylate reductase: PYCR1, PYCR3, PYCR2.
- Hydroxyproline <=> L-1-Pyrroline-3-hydroxy-5-carboxylate. Hydroxyproline + Quinone <=> L-1-Pyrroline-3-hydroxy-5-carboxylate + Hydroquinone (R03295, EC 1.5.5.3). Catalysed by hydroxyproline dehydrogenase: PRODH2 (112320057).
- alpha-D-Ribose 1-phosphate <=> D-Ribose 5-phosphate (R01057, EC 5.4.2.2, 5.4.2.7). Catalysed by phosphoglucomutase: PGM1; phosphoglucomutase / phosphopentomutase: PGM2.
- UMP <=> UTP. UTP + H2O <=> UMP + Diphosphate (R00662, EC 3.6.1.9, 3.6.1.-). Catalysed by ectonucleotide pyrophosphatase/phosphodiesterase family member 1/3: ENPP3, ENPP1; putative bifunctional nucleoside triphosphate pyrophosphatase / methyltransferase: 112313316.
- UMP <=> Uridine. UMP + H2O <=> Uridine + Orthophosphate (R00963, EC 3.1.3.5). Catalysed by 5'-nucleotidase: NT5C1B, NT5C, NT5C1A, NT5C2, NT5M; 5'-nucleotidase: NT5E.
- UMP <=> Uridine. UTP + Uridine <=> UDP + UMP (R00967). Catalysed by uridine kinase: UCK2, UCKL1, UCK1.
- UMP <=> Uridine. GTP + Uridine <=> GDP + UMP (R00968, EC 2.7.1.48). Catalysed by uridine kinase: UCK2, UCKL1, UCK1.
- UMP <=> Uridine. ITP + Uridine <=> IDP + UMP (R00970). Catalysed by uridine kinase: UCK2, UCKL1, UCK1.
- UMP <=> Uridine. dGTP + Uridine <=> dGDP + UMP (R01880). Catalysed by uridine kinase: UCK2, UCKL1, UCK1.
- UMP <=> Uridine. dTTP + Uridine <=> dTDP + UMP (R02097). Catalysed by uridine kinase: UCK2, UCKL1, UCK1.
- UMP <=> Uridine. dCTP + Uridine <=> dCDP + UMP (R02327). Catalysed by uridine kinase: UCK2, UCKL1, UCK1.
- UMP <=> Uridine. dUTP + Uridine <=> dUDP + UMP (R02332). Catalysed by uridine kinase: UCK2, UCKL1, UCK1.
- Riboflavin <=> FMN. FMN + H2O <=> Riboflavin + Orthophosphate (R00548, EC 3.1.3.2). Catalysed by tartrate-resistant acid phosphatase type 5: ACP5 (112301536); low molecular weight phosphotyrosine protein phosphatase: ACP1; lysosomal acid phosphatase: ACP2 (112303415).
- FAD <=> FMN. FAD + H2O <=> AMP + FMN (R00160, EC 3.6.1.9). Catalysed by ectonucleotide pyrophosphatase/phosphodiesterase family member 1/3: ENPP3, ENPP1.
- Thiamin diphosphate <=> Thiamin monophosphate. Thiamin diphosphate + H2O <=> Thiamin monophosphate + Orthophosphate (R00615, EC 3.6.1.15). Catalysed by nucleoside-triphosphatase: NTPCR.
- Thiamin diphosphate <=> Thiamin triphosphate. Thiamin triphosphate + H2O <=> Thiamin diphosphate + Orthophosphate (R00618, EC 3.6.1.28). Catalysed by thiamine-triphosphatase: THTPA (112301268).
- Thiamin diphosphate <=> Thiamin triphosphate. Thiamin diphosphate + ADP <=> Thiamin triphosphate + AMP (R11319, EC 2.7.4.3). Catalysed by adenylate kinase: AK2, AK1, AK8, AK4, AK5, AK7.
- 1-Phosphatidyl-D-myo-inositol <=> Inositol 1-phosphate. 1-Phosphatidyl-D-myo-inositol + H2O <=> Inositol 1-phosphate + 1,2-Diacyl-sn-glycerol (R03332, EC 3.1.4.11). Catalysed by phosphatidylinositol phospholipase C, gamma-1: PLCG1; phosphatidylinositol phospholipase C, delta: PLCD3, PLCD4, PLCD1; phosphatidylinositol phospholipase C, beta: PLCB4, PLCB1, PLCB2, PLCB3; phosphatidylinositol phospholipase C, gamma-2: PLCG2; phosphatidylinositol phospholipase C, epsilon: PLCE1; phosphatidylinositol phospholipase C, zeta: PLCZ1; phosphatidylinositol phospholipase C, eta: PLCH2, PLCH1.
- Inositol 1-phosphate <=> myo-Inositol. Inositol 1-phosphate + H2O <=> myo-Inositol + Orthophosphate (R01185, EC 3.1.3.25). Catalysed by myo-inositol-1(or 4)-monophosphatase: IMPA1, IMPA2.
- myo-Inositol + CDP-diacylglycerol <=> 1-Phosphatidyl-D-myo-inositol. CDP-diacylglycerol + myo-Inositol <=> CMP + 1-Phosphatidyl-D-myo-inositol (R01802, EC 2.7.8.11). Catalysed by CDP-diacylglycerol--inositol 3-phosphatidyltransferase: CDIPT (112304883).
- 1-Phosphatidyl-D-myo-inositol <=> 1-Phosphatidyl-1D-myo-inositol 3-phosphate. ATP + 1-Phosphatidyl-D-myo-inositol <=> ADP + 1-Phosphatidyl-1D-myo-inositol 3-phosphate (R03362, EC 2.7.1.137, 2.7.1.154). Catalysed by phosphatidylinositol 3-kinase: PIK3C3 (112322978); phosphatidylinositol-4-phosphate 3-kinase: PIK3C2A (112303229), PIK3C2B (112317971), PIK3C2G (112318462).
- 1-Phosphatidyl-D-myo-inositol <=> 1-Phosphatidyl-1D-myo-inositol 3-phosphate. 1-Phosphatidyl-1D-myo-inositol 3-phosphate + H2O <=> 1-Phosphatidyl-D-myo-inositol + Orthophosphate (R03363, EC 3.1.3.64, 3.1.3.67). Catalysed by myotubularin: MTM1 (112296257); phosphatidylinositol-3,4,5-trisphosphate 3-phosphatase and dual-specificity protein phosphatase PTEN: PTEN (112307354).
- 1-Phosphatidyl-D-myo-inositol <=> 1-Phosphatidyl-1D-myo-inositol 4-phosphate. 1-Phosphatidyl-1D-myo-inositol 4-phosphate + H2O <=> 1-Phosphatidyl-D-myo-inositol + Orthophosphate (R11680, EC 3.1.3.-). Catalysed by phosphatidylinositol 4-phosphatase: SACM1L (112309527); phosphatidylinositol 4-phosphatase: INPP5F (112300438).
- 1-Phosphatidyl-1D-myo-inositol 4-phosphate <=> 1-Phosphatidyl-D-myo-inositol 4,5-bisphosphate. 1-Phosphatidyl-D-myo-inositol 4,5-bisphosphate + H2O <=> 1-Phosphatidyl-1D-myo-inositol 4-phosphate + Orthophosphate (R04404, EC 3.1.3.36). Catalysed by inositol polyphosphate 5-phosphatase INPP5B/F: INPP5B (112299369), OCRL (112310694); inositol polyphosphate 5-phosphatase INPP5E: INPP5E (112306323); synaptojanin: SYNJ2 (112297287), SYNJ1 (112305515).
- 1-Phosphatidyl-1D-myo-inositol 4-phosphate <=> 1-Phosphatidyl-1D-myo-inositol 3,4-bisphosphate. ATP + 1-Phosphatidyl-1D-myo-inositol 4-phosphate <=> ADP + 1-Phosphatidyl-1D-myo-inositol 3,4-bisphosphate (R05795, EC 2.7.1.154). Catalysed by phosphatidylinositol-4-phosphate 3-kinase: PIK3C2A, PIK3C2B, PIK3C2G.
- 1-Phosphatidyl-1D-myo-inositol 3,4-bisphosphate <=> 1-Phosphatidyl-1D-myo-inositol 3-phosphate. 1-Phosphatidyl-1D-myo-inositol 3,4-bisphosphate + H2O <=> 1-Phosphatidyl-1D-myo-inositol 3-phosphate + Orthophosphate (R07299, EC 3.1.3.66). Catalysed by inositol polyphosphate-4-phosphatase: INPP4B, INPP4A.
- (GlcN)1 (Ino-P)1 <=> 6-(alpha-D-glucosaminyl)-1D-myo-inositol. G00144 + H2O <=> 6-(alpha-D-glucosaminyl)-1D-myo-inositol + Phosphatidate (R06623, EC 3.1.4.50). Catalysed by glycosylphosphatidylinositol phospholipase D: GPLD1 (112313946).
- (GlcN)1 (Ino(acyl)-P)1 (Man)3 (EtN)1 (P)1 <=> (GlcN)1 (Ino(acyl)-P)1 (Man)4 (EtN)1 (P)1. Dolichyl phosphate D-mannose + G00149 <=> Dolichyl phosphate + G00140 (R07129, EC 2.4.1.-). Catalysed by GPI mannosyltransferase 4: PIGZ (112320395).
- (GlcN)1 (Ino(acyl)-P)1 (Man)4 (EtN)1 (P)1 <=> (GlcN)1 (Ino(acyl)-P)1 (Man)4 (EtN)2 (P)2. Phosphatidylethanolamine + G00140 <=> 1,2-Diacyl-sn-glycerol + G00141 (R05923, EC 2.7.-.-). Catalysed by GPI ethanolamine phosphate transferase 2/3 subunit F: PIGF; GPI ethanolamine phosphate transferase 3 subunit O: PIGO.
- (GlcN)1 (Ino(acyl)-P)1 (Man)4 (EtN)2 (P)2 <=> (GlcN)1 (Ino(acyl)-P)1 (Man)4 (EtN)3 (P)3. Phosphatidylethanolamine + G00141 <=> 1,2-Diacyl-sn-glycerol + G00151 (R05924, EC 2.7.-.-). Catalysed by GPI ethanolamine phosphate transferase 2/3 subunit F: PIGF; ethanolamine phosphate transferase 2 subunit G: PIGG.
- Menaquinone <=> Menaquinol. Menaquinone + H+ + NADH <=> Menaquinol + NAD+ (R02964, EC 1.6.5.2). Catalysed by NAD(P)H dehydrogenase (quinone): NQO1 (112300665).
- 2-Polyprenyl-6-methoxyphenol <=> 2-Polyprenyl-6-methoxy-1,4-benzoquinone. 2-Polyprenyl-6-methoxyphenol + Oxygen <=> 2-Polyprenyl-6-methoxy-1,4-benzoquinone + H2O (R08773, EC 1.14.13.-). Catalysed by 4-hydroxy-3-polyprenylbenzoate 5-hydroxylase / 2-methoxy-6-polyprenylphenol 4-hydroxylase: COQ6.
- 2-Polyprenyl-6-methoxy-1,4-benzoquinone <=> 2-Polyprenyl-3-methyl-6-methoxy-1,4-benzoquinone. 2-Polyprenyl-6-methoxy-1,4-benzoquinone + S-Adenosyl-L-methionine <=> 2-Polyprenyl-3-methyl-6-methoxy-1,4-benzoquinone + S-Adenosyl-L-homocysteine (R08774). Catalysed by 2-methoxy-6-polyprenyl-1,4-benzoquinol methylase: COQ5.
- 2-Polyprenyl-3-methyl-6-methoxy-1,4-benzoquinone <=> 2-Polyprenyl-3-methyl-5-hydroxy-6-methoxy-1,4-benzoquinone. 2-Polyprenyl-3-methyl-6-methoxy-1,4-benzoquinone + Reduced acceptor + Oxygen <=> 2-Polyprenyl-3-methyl-5-hydroxy-6-methoxy-1,4-benzoquinone + Acceptor + H2O (R08775, EC 1.14.13.-). Catalysed by 3-demethoxyubiquinol 3-hydroxylase: COQ7.
- L-Homocysteine <=> L-Methionine. S-Methyl-L-methionine + L-Homocysteine <=> 2 L-Methionine (R11063, EC 2.1.1.10). Catalysed by homocysteine S-methyltransferase: BHMT2 (112307505).
- UDP-glucose <=> D-Glucose 1-phosphate. UDP-glucose + H2O <=> UMP + D-Glucose 1-phosphate (R00287, EC 3.6.1.9). Catalysed by ectonucleotide pyrophosphatase/phosphodiesterase family member 1/3: ENPP3, ENPP1.
- Sucrose <=> D-Glucose + D-Fructose. Sucrose + H2O <=> D-Fructose + D-Glucose (R00801, EC 3.2.1.10, 3.2.1.20, 3.2.1.48). Catalysed by sucrase-isomaltase: SI; maltase-glucoamylase: MGAM2, MGAM; lysosomal alpha-glucosidase: GAA (112298701); neutral alpha-glucosidase C: GANC (112311927).
- D-Glucose 1-phosphate <=> alpha-D-Glucose 1,6-bisphosphate. 3-Phospho-D-glyceroyl phosphate + D-Glucose 1-phosphate <=> 3-Phospho-D-glycerate + alpha-D-Glucose 1,6-bisphosphate (R01660, EC 2.7.1.106). Catalysed by glucose-1,6-bisphosphate synthase: PGM2L1 (112315989).
- Cellobiose <=> D-Glucose. Cellobiose + H2O <=> 2 D-Glucose (R00306, EC 3.2.1.21). Catalysed by beta-glucosidase: 112316699.
- Cellodextrin <=> Cellobiose. Cellodextrin + (n-2) H2O <=> (n-2) D-Glucose + Cellobiose (R02887, EC 3.2.1.21). Catalysed by beta-glucosidase: 112316699.
- beta-D-Glucoside <=> D-Glucose. beta-D-Glucoside + H2O <=> D-Glucose + ROH (R03527, EC 3.2.1.21). Catalysed by beta-glucosidase: 112316699.
- UDP-glucuronate <=> D-Glucuronate. UDP-glucuronate + H2O <=> UDP + D-Glucuronate (R08615, EC 2.4.1.17). Catalysed by glucuronosyltransferase: 112307765, 112307883, 112320082, 112320101, 112320131.
- D-Glucuronolactone <=> D-Glucarate. D-Glucuronolactone + NAD+ + 2 H2O <=> D-Glucarate + NADH + H+ (R02957, EC 1.2.1.3). Catalysed by aldehyde dehydrogenase (NAD+): ALDH1B1, ALDH3A2, ALDH16A1, ALDH2; aldehyde dehydrogenase family 9 member A1: ALDH9A1; aldehyde dehydrogenase family 7 member A1: ALDH7A1.
- L-Arabitol <=> L-Arabinose. L-Arabitol + NAD+ <=> L-Arabinose + NADH + H+ (R01758, EC 1.1.1.21). Catalysed by aldehyde reductase: 112297391, AKR1B1 (112299891).
- L-Arabitol <=> L-Arabinose. L-Arabitol + NADP+ <=> L-Arabinose + NADPH + H+ (R01759, EC 1.1.1.21). Catalysed by aldehyde reductase: 112297391, AKR1B1.
- (GlcNAc)3 (Man)3 (Asn)1 <=> (GlcNAc)3 (LFuc)1 (Man)3 (Asn)1. GDP-L-fucose + G00014 <=> GDP + G10770 (R09319, EC 2.4.1.68). Catalysed by glycoprotein 6-alpha-L-fucosyltransferase: FUT8.
- (Gal)1 (GlcNAc)3 (LFuc)1 (Man)3 (Asn)1 <=> (Gal)1 (GlcNAc)2 (LFuc)1 (Man)3 (Asn)1. G13057 + H2O <=> N-Acetyl-D-glucosamine + G13058 (R09323, EC 3.2.1.52). Catalysed by hexosaminidase: HEXD (112298818).
- Indole-3-acetaldehyde <=> Indole-3-acetate. Indole-3-acetaldehyde + NAD+ + H2O <=> Indole-3-acetate + NADH + H+ (R02678, EC 1.2.1.3). Catalysed by aldehyde dehydrogenase (NAD+): ALDH1B1, ALDH3A2, ALDH16A1, ALDH2; aldehyde dehydrogenase family 9 member A1: ALDH9A1; aldehyde dehydrogenase family 7 member A1: ALDH7A1.
- L-Tryptophan <=> Indolepyruvate. L-Tryptophan + H2O + Oxygen <=> Indolepyruvate + Ammonia + Hydrogen peroxide (R00677, EC 1.4.3.2). Catalysed by L-amino-acid oxidase: IL4I1.
- 3,4-Dihydroxyphenylacetaldehyde <=> 3,4-Dihydroxyphenylacetate. 3,4-Dihydroxyphenylacetaldehyde + NAD+ + H2O <=> 3,4-Dihydroxyphenylacetate + NADH + H+ (R03300, EC 1.2.1.5). Catalysed by aldehyde dehydrogenase (NAD(P)+): ALDH3A1, ALDH3B1, 112317149.
- 3,4-Dihydroxyphenylacetaldehyde <=> 3,4-Dihydroxyphenylacetate. 3,4-Dihydroxyphenylacetaldehyde + NADP+ + H2O <=> 3,4-Dihydroxyphenylacetate + NADPH + H+ (R03302, EC 1.2.1.5). Catalysed by aldehyde dehydrogenase (NAD(P)+): ALDH3A1, ALDH3B1, 112317149.
- L-Formylkynurenine <=> Formylanthranilate. L-Formylkynurenine + H2O <=> Formylanthranilate + L-Alanine (R03936, EC 3.7.1.3). Catalysed by kynureninase: KYNU.
- Formylanthranilate <=> Anthranilate. Formylanthranilate + H2O <=> Formate + Anthranilate (R00988, EC 3.5.1.9). Catalysed by arylformamidase: AFMID.
- Anthranilate <=> L-Kynurenine. L-Kynurenine + H2O <=> Anthranilate + L-Alanine (R00987, EC 3.7.1.3). Catalysed by kynureninase: KYNU.
- L-Kynurenine <=> 4-(2-Aminophenyl)-2,4-dioxobutanoate. L-Kynurenine + 2-Oxoglutarate <=> 4-(2-Aminophenyl)-2,4-dioxobutanoate + L-Glutamate (R01956, EC 2.6.1.7). Catalysed by kynurenine---oxoglutarate transaminase / cysteine-S-conjugate beta-lyase / glutamine---phenylpyruvate transaminase: KYAT1, KYAT3; kynurenine/2-aminoadipate aminotransferase: AADAT.
- 3-Hydroxyanthranilate <=> Cinnavalininate. 2 3-Hydroxyanthranilate + 4 Oxygen <=> Cinnavalininate + 2 Superoxide + 2 Hydrogen peroxide + 2 H+ (R02670, EC 1.11.1.6). Catalysed by catalase: CAT.
- Nicotinate D-ribonucleotide <=> Nicotinate. Nicotinate D-ribonucleotide + Diphosphate + ADP + Orthophosphate <=> Nicotinate + 5-Phospho-alpha-D-ribose 1-diphosphate + ATP + H2O + H+ (R01724, EC 6.3.4.21). Catalysed by nicotinate phosphoribosyltransferase: NAPRT (112315665).
- Nicotinamide <=> 1-Methylnicotinamide. S-Adenosyl-L-methionine + Nicotinamide + H+ <=> S-Adenosyl-L-homocysteine + 1-Methylnicotinamide (R01269, EC 2.1.1.1). Catalysed by nicotinamide N-methyltransferase: NNMT (112314324).
- 1-Methylnicotinamide <=> N1-Methyl-4-pyridone-5-carboxamide. 1-Methylnicotinamide + Oxygen + H2O <=> N1-Methyl-4-pyridone-5-carboxamide + Hydrogen peroxide + H+ (R04085, EC 1.2.3.1). Catalysed by aldehyde oxidase: 112307752.
- 1-Methylnicotinamide <=> N1-Methyl-2-pyridone-5-carboxamide. 1-Methylnicotinamide + Oxygen + H2O <=> N1-Methyl-2-pyridone-5-carboxamide + Hydrogen peroxide + H+ (R08408, EC 1.2.3.1). Catalysed by aldehyde oxidase: 112307752.
- Nicotinate D-ribonucleotide <=> Deamino-NAD+. Deamino-NAD+ + H2O <=> AMP + Nicotinate D-ribonucleotide (R03004, EC 3.6.1.22, 3.6.1.9). Catalysed by ectonucleotide pyrophosphatase/phosphodiesterase family member 1/3: ENPP3, ENPP1; NAD+ diphosphatase: NUDT13 (112305600), NUDT12 (112307217).
- Nicotinate D-ribonucleotide <=> Nicotinate D-ribonucleoside. Nicotinate D-ribonucleotide + H2O <=> Nicotinate D-ribonucleoside + Orthophosphate (R03346, EC 3.1.3.5). Catalysed by 5'-nucleotidase: NT5C1B, NT5C, NT5C1A, NT5C2, NT5M; 5'-nucleotidase: NT5E.
- Nicotinate D-ribonucleoside <=> Nicotinate. Nicotinate D-ribonucleoside + Orthophosphate <=> Nicotinate + alpha-D-Ribose 1-phosphate + H+ (R02295, EC 2.4.2.1). Catalysed by purine-nucleoside phosphorylase: PNP.
- Nicotinate D-ribonucleotide <=> Nicotinate D-ribonucleoside. Nicotinate D-ribonucleotide + ADP <=> Nicotinate D-ribonucleoside + ATP (R03347, EC 2.7.1.173). Catalysed by nicotinamide/nicotinate riboside kinase: NMRK1 (112300282), NMRK2 (112312667).
- NAD+ <=> Nicotinamide. NAD+ + H2O <=> Nicotinamide + ADP-ribose (R00102, EC 3.2.2.5, 3.2.2.6). Catalysed by ADP-ribosyl cyclase 1: CD38 (112316692); ADP-ribosyl cyclase 2: BST1 (112316691); ADP-ribosyltransferase 2 / NAD+ glycohydrolase: 112315853; NAD(+) hydrolase SARM1: SARM1 (112308552).
- NAD+ <=> NADP+. ATP + NAD+ <=> ADP + NADP+ (R00104, EC 2.7.1.23). Catalysed by NAD+ kinase: NADK (112299037), NADK2 (112321053).
- NAD+ <=> Nicotinamide. NAD+ + Histone N6-acetyl-L-lysine + H2O <=> Nicotinamide + Histone-L-lysine + O-Acetyl-ADP-ribose + H+ (R10633, EC 2.3.1.286). Catalysed by NAD-dependent protein deacetylase sirtuin 1: SIRT1 (112305485); NAD-dependent protein deacetylase sirtuin 2: SIRT2 (112320128); NAD-dependent protein deacetylase sirtuin 3: SIRT3 (112317110); NAD-dependent protein deacetylase/lipoamidase sirtuin 4: SIRT4 (112310838); NAD-dependent protein deacetylase sirtuin 5: SIRT5 (112309324); NAD-dependent protein deacetylase sirtuin 6: SIRT6 (112312652); NAD-dependent protein deacetylase sirtuin 7: SIRT7 (112298721).
- NAD+ <=> Nicotinamide. NAD+ + Protein N6-acetyl-L-lysine + H2O <=> Nicotinamide + Protein lysine + O-Acetyl-ADP-ribose + H+ (R10634, EC 2.3.1.286). Catalysed by NAD-dependent protein deacetylase sirtuin 1: SIRT1; NAD-dependent protein deacetylase sirtuin 2: SIRT2; NAD-dependent protein deacetylase sirtuin 3: SIRT3; NAD-dependent protein deacetylase/lipoamidase sirtuin 4: SIRT4; NAD-dependent protein deacetylase sirtuin 5: SIRT5; NAD-dependent protein deacetylase sirtuin 6: SIRT6; NAD-dependent protein deacetylase sirtuin 7: SIRT7.
- NAD+ <=> NADP+. NADPH + NAD+ + H+ <=> NADP+ + NADH + H+ (R13176, EC 7.1.1.1). Catalysed by proton-translocating NAD(P)+ transhydrogenase: NNT (112315260).
- dGDP <=> dGTP. dGTP + Pyruvate <=> dGDP + Phosphoenolpyruvate (R01858, EC 2.7.1.40). Catalysed by pyruvate kinase: PKM; pyruvate kinase isozymes R/L: PKLR.
- dGDP <=> dGMP. ATP + dGMP <=> ADP + dGDP (R02090, EC 2.7.4.8). Catalysed by guanylate kinase: GUK1.
- dCDP <=> dCMP. ATP + dCMP <=> ADP + dCDP (R01665, EC 2.7.4.14). Catalysed by UMP-CMP kinase: CMPK1; UMP-CMP kinase 2, mitochondrial: CMPK2.
- dCDP <=> dCMP. dCDP + H2O <=> dCMP + Orthophosphate (R01667, EC 3.6.1.12). Catalysed by dCTP diphosphatase: DCTPP1.
- Links Enzyme N6-(lipoyl)lysine + 4-Methyl-2-oxopentanoate and [Dihydrolipoyllysine-residue (2-methylpropanoyl)transferase] S-(3-methylbutanoyl)dihydrolipoyllysine. 4-Methyl-2-oxopentanoate + Enzyme N6-(lipoyl)lysine <=> [Dihydrolipoyllysine-residue (2-methylpropanoyl)transferase] S-(3-methylbutanoyl)dihydrolipoyllysine + CO2 (R01702, EC 1.2.4.4). Catalysed by 2-oxoisovalerate dehydrogenase E1 component subunit alpha: BCKDHA; 2-oxoisovalerate dehydrogenase E1 component subunit beta: BCKDHB.
- L-Arginine <=> N(omega)-Hydroxyarginine. L-Arginine + Oxygen + NADPH + H+ <=> N(omega)-Hydroxyarginine + NADP+ + H2O (R00558, EC 1.14.13.39). Catalysed by nitric-oxide synthase, brain: NOS1 (112310614); nitric-oxide synthase, inducible: NOS2 (112308600); nitric-oxide synthase, endothelial: NOS3 (112308288).
- N(omega)-Hydroxyarginine <=> Nitric oxide. NADPH + 2 N(omega)-Hydroxyarginine + 2 Oxygen + H+ <=> NADP+ + 2 Nitric oxide + 2 L-Citrulline + 2 H2O (R00111, EC 1.14.13.39). Catalysed by nitric-oxide synthase, brain: NOS1; nitric-oxide synthase, inducible: NOS2; nitric-oxide synthase, endothelial: NOS3.
- 4-Guanidinobutanoate <=> 4-Aminobutanoate. L-Arginine + 4-Aminobutanoate <=> L-Ornithine + 4-Guanidinobutanoate (R01989, EC 2.1.4.1). Catalysed by glycine amidinotransferase: GATM.
- 4-Aminobutanoate <=> Homocarnosine. ATP + L-Histidine + 4-Aminobutanoate <=> ADP + Orthophosphate + Homocarnosine (R01991, EC 6.3.2.11). Catalysed by carnosine synthase: CARNS1.
- 4-Aminobutanoate <=> Homocarnosine. Homocarnosine + H2O <=> 4-Aminobutanoate + L-Histidine (R01992, EC 3.4.13.18, 3.4.13.20). Catalysed by beta-Ala-His dipeptidase: CNDP1; cytosolic nonspecific dipeptidase: CNDP2.
- 4-Guanidinobutanoate <=> 4-Aminobutanoate. 4-Guanidinobutanoate + H2O <=> 4-Aminobutanoate + Urea (R01990, EC 3.5.3.7). Catalysed by taurocyamine/4-guanidinobutanoate/3-guanidinopropanoate hydrolase: AGMAT (112299129).
- D-Arginine <=> 5-Guanidino-2-oxopentanoate. D-Arginine + H2O + Oxygen <=> 5-Guanidino-2-oxopentanoate + Ammonia + Hydrogen peroxide (R02923, EC 1.4.3.3). Catalysed by D-amino-acid oxidase: DAO.
- L-Citrulline <=> L-Arginine. 2 L-Arginine + 4 Oxygen + 3 NADPH + 3 H+ <=> 2 Nitric oxide + 2 L-Citrulline + 3 NADP+ + 4 H2O (R00557, EC 1.14.13.39). Catalysed by nitric-oxide synthase, brain: NOS1; nitric-oxide synthase, inducible: NOS2; nitric-oxide synthase, endothelial: NOS3.
- Pyridoxal phosphate <=> Pyridoxamine phosphate. Pyridoxamine phosphate + H2O + Oxygen <=> Pyridoxal phosphate + Ammonia + Hydrogen peroxide (R00277, EC 1.4.3.5). Catalysed by pyridoxamine 5'-phosphate oxidase: PNPO.
- Pyridoxamine phosphate <=> Pyridoxamine. ATP + Pyridoxamine <=> ADP + Pyridoxamine phosphate (R02493, EC 2.7.1.35). Catalysed by pyridoxine kinase: PDXK.
- Pyridoxamine phosphate <=> Pyridoxamine. Pyridoxamine + Orthophosphate <=> Pyridoxamine phosphate + H2O (R02494, EC 3.1.3.74). Catalysed by pyridoxal phosphatase: PDXP; pyridoxal phosphate phosphatase PHOSPHO2: PHOSPHO2.
- D-Gluconic acid <=> D-Glucono-1,5-lactone. D-Glucono-1,5-lactone + H2O <=> D-Gluconic acid (R01519, EC 3.1.1.17). Catalysed by gluconolactonase: RGN.
- D-Gluconic acid <=> 6-Phospho-D-gluconate. ATP + D-Gluconic acid <=> ADP + 6-Phospho-D-gluconate (R01737, EC 2.7.1.12). Catalysed by gluconokinase: IDNK (112304470).
- Tryptamine <=> Indole-3-acetaldehyde. Tryptamine + H2O + Oxygen <=> Indole-3-acetaldehyde + Ammonia + Hydrogen peroxide (R02173, EC 1.4.3.22, 1.4.3.4). Catalysed by monoamine oxidase: MAOA, MAOB; diamine oxidase: AOC1 (112308354).
- Pregnenolone <=> 3beta-Hydroxypregn-5-en-20-one sulfate. Pregnenolone + Sulfate <=> 3beta-Hydroxypregn-5-en-20-one sulfate + H2O (R08942, EC 3.1.6.2). Catalysed by steryl-sulfatase: STS.
- Pregnenolone <=> 3beta-Hydroxypregn-5-en-20-one sulfate. Pregnenolone + 3'-Phosphoadenylyl sulfate <=> 3beta-Hydroxypregn-5-en-20-one sulfate + Adenosine 3',5'-bisphosphate (R08978, EC 2.8.2.2). Catalysed by alcohol sulfotransferase: SULT2B1.
- 17alpha-Hydroxyprogesterone <=> Androstenedione. 17alpha-Hydroxyprogesterone + [Reduced NADPH---hemoprotein reductase] + Oxygen <=> Androstenedione + Acetate + [Oxidized NADPH---hemoprotein reductase] + H2O (R08518, EC 1.14.14.32). Catalysed by steroid 17alpha-monooxygenase / 17alpha-hydroxyprogesterone deacetylase: CYP17A1.
- Androstenedione <=> 11beta-Hydroxyandrost-4-ene-3,17-dione. 2 Reduced adrenal ferredoxin + Androstenedione + Oxygen + 2 H+ <=> 11beta-Hydroxyandrost-4-ene-3,17-dione + 2 Oxidized adrenal ferredoxin + H2O (R02725, EC 1.14.15.4). Catalysed by steroid 11beta-monooxygenase: 112315587.
- 11beta-Hydroxyandrost-4-ene-3,17-dione <=> Adrenosterone. 11beta-Hydroxyandrost-4-ene-3,17-dione + NADP+ <=> Adrenosterone + NADPH + H+ (R04758, EC 1.1.1.146). Catalysed by corticosteroid 11-beta-dehydrogenase isozyme 1: HSD11B1, HSD11B1L.
- Androstenedione <=> 5alpha-Androstane-3,17-dione. 5alpha-Androstane-3,17-dione + NADP+ <=> Androstenedione + NADPH + H+ (R10242, EC 1.3.1.22). Catalysed by 3-oxo-5-alpha-steroid 4-dehydrogenase 1: SRD5A1; 3-oxo-5-alpha-steroid 4-dehydrogenase 2: SRD5A2; 3-oxo-5-alpha-steroid 4-dehydrogenase 3 / polyprenol reductase: SRD5A3.
- 5alpha-Androstane-3,17-dione <=> Dihydrotestosterone. 5alpha-Androstane-3,17-dione + NADPH + H+ <=> Dihydrotestosterone + NADP+ (R13220, EC 1.1.1.51, 1.1.1.64). Catalysed by aldo-keto reductase family 1 member C3: 112321159, 112323007; testosterone 17beta-dehydrogenase (NADP+): HSD17B3.
- 5alpha-Androstane-3,17-dione <=> Dihydrotestosterone. 5alpha-Androstane-3,17-dione + NADH + H+ <=> Dihydrotestosterone + NAD+ (R13221, EC 1.1.1.51). Catalysed by aldo-keto reductase family 1 member C3: 112321159, 112323007.
- Androsterone <=> 5alpha-Androstane-3,17-dione. Androsterone + NAD+ <=> 5alpha-Androstane-3,17-dione + NADH + H+ (R02476, EC 1.1.1.-). Catalysed by 11-cis-retinol dehydrogenase / 3alpha-hydroxysteroid dehydrogenase: RDH5; retinol dehydrogenase / 3alpha-hydroxysteroid dehydrogenase: DHRS9.
